P1_B11 (Mvgnu/glyclact): Murein Recycling
Organism: an organism or community that the file does not name
30 reactions and 11 genes.
The model file names no subsystems; reactions are grouped by the subsystem or pathway that their identifiers have in BiGG, VMH, KEGG or MetaCyc, so a group may be only a fragment of its pathway.

reaction | equation | compartment | EC | gene rule | PMID
L-alanyl-gamma-L-glutamate peptidase | L-alanine-L-glutamate + H2O -> L-Alanine + L-Glutamate | cytosol | 3.4.13.18 | MHIAMECG_00017 | -
Murein D,D-endopeptidase (murein3px4p) (periplasm) | H2O + Two disacharide linked murein units, tripeptide crosslinked tetrapeptide (A2pm->D-ala) (middle of chain) -> Two linked disacharide tetrapeptide and tripeptide murein units (uncrosslinked, middle of chain) | periplasm | - | MHIAMECG_00756 or MHIAMECG_04246 or MHIAMECG_04379 | -
Murein lytic transglycosylase (murein4p3p) (periplasm) | Two linked disacharide tetrapeptide and tripeptide murein units (uncrosslinked, middle of chain) -> N-Acetyl-D-glucosamine(anhydrous)N-Acetylmuramyl-tripeptide + N-Acetyl-D-glucosamine(anhydrous)N-Acetylmuramyl-tetrapeptide | periplasm | - | MHIAMECG_01646 | -
N-Acetyl-D-glucosamine(anhydrous)N-Acetylmuramyl-tripeptide amidase (periplasm) | N-Acetyl-D-glucosamine(anhydrous)N-Acetylmuramyl-tripeptide + H2O -> L-alanine-D-glutamate-meso-2,6-diaminoheptanedioate + N-Acetyl-D-glucosamine(anhydrous)N-Acetylmuramic acid | periplasm | - | - | -
Tripeptide (LalaDgluMdap) transport via ABC system (periplasm) | L-alanine-D-glutamate-meso-2,6-diaminoheptanedioate [periplasm] + ATP [cytosol] + H2O [cytosol] -> L-alanine-D-glutamate-meso-2,6-diaminoheptanedioate [cytosol] + ADP [cytosol] + H+ [cytosol] + Phosphate [cytosol] | several | - | (MHIAMECG_01386 and MHIAMECG_01623) or (MHIAMECG_01386 and MHIAMECG_01623 and MHIAMECG_01631) | -
UDP-N-acetylmuramate:L-alanyl-gamma-D-glutamyl-meso-diaminopimelate ligase | L-alanine-D-glutamate-meso-2,6-diaminoheptanedioate + ATP + UDP-N-acetylmuramate -> ADP + H+ + Phosphate + UDP-N-acetylmuramoyl-L-alanyl-D-gamma-glutamyl-meso-2,6-diaminopimelate | cytosol | - | - | -
N-Acetyl-D-glucosamine(anhydrous)N-Acetylmuramyl-tetrapeptide amidase (periplasm) | N-Acetyl-D-glucosamine(anhydrous)N-Acetylmuramyl-tetrapeptide + H2O -> L-alanine-D-glutamate-meso-2,6-diaminoheptanedioate-D-alanine + N-Acetyl-D-glucosamine(anhydrous)N-Acetylmuramic acid | periplasm | - | - | -
Tetrapeptide L,D-carboxypeptidase (periplasm) | L-alanine-D-glutamate-meso-2,6-diaminoheptanedioate-D-alanine + H2O -> L-alanine-D-glutamate-meso-2,6-diaminoheptanedioate + D-Alanine | periplasm | - | MHIAMECG_04246 | -
Tetrapeptide (LalaDgluMdapDala) transport via ABC system (periplasm) | L-alanine-D-glutamate-meso-2,6-diaminoheptanedioate-D-alanine [periplasm] + ATP [cytosol] + H2O [cytosol] -> L-alanine-D-glutamate-meso-2,6-diaminoheptanedioate-D-alanine [cytosol] + ADP [cytosol] + H+ [cytosol] + Phosphate [cytosol] | several | - | (MHIAMECG_01386 and MHIAMECG_01623) or (MHIAMECG_01386 and MHIAMECG_01623 and MHIAMECG_01631) | -
Tetrapeptide L,D-carboxypeptidase | L-alanine-D-glutamate-meso-2,6-diaminoheptanedioate-D-alanine + H2O -> L-alanine-D-glutamate-meso-2,6-diaminoheptanedioate + D-Alanine | cytosol | - | MHIAMECG_02482 | -
UDP-N-acetylmuramate:L-alanyl-gamma-D-glutamyl-meso-diaminopimelate-D-alanine ligase | L-alanine-D-glutamate-meso-2,6-diaminoheptanedioate-D-alanine + ATP + UDP-N-acetylmuramate -> ADP + H+ + Phosphate + UDP-N-acetylmuramoyl-L-alanyl-D-gamma-glutamyl-meso-2,6-diaminopimelate-D-alanine | cytosol | - | - | -
UDP-N-acetylmuramoyl-L-alanyl-D-gamma-glutamyl-meso-2,6-diaminopimelate-D-alanine L,D-carboxypeptidase | H2O + UDP-N-acetylmuramoyl-L-alanyl-D-gamma-glutamyl-meso-2,6-diaminopimelate-D-alanine -> D-Alanine + UDP-N-acetylmuramoyl-L-alanyl-D-gamma-glutamyl-meso-2,6-diaminopimelate | cytosol | - | MHIAMECG_02482 | -
N-Acetyl-D-glucosamine(anhydrous)N-Acetylmuramyl-tetrapeptide L,D-carboxypeptidase (periplasmic) | N-Acetyl-D-glucosamine(anhydrous)N-Acetylmuramyl-tetrapeptide + H2O -> D-Alanine + N-Acetyl-D-glucosamine(anhydrous)N-Acetylmuramyl-tripeptide | periplasm | - | MHIAMECG_04246 | -
GlcNAc-anhMurNAc tetrapeptide transport in via proton symport (periplasm) | N-Acetyl-D-glucosamine(anhydrous)N-Acetylmuramyl-tetrapeptide [periplasm] + H+ [periplasm] -> N-Acetyl-D-glucosamine(anhydrous)N-Acetylmuramyl-tetrapeptide [cytosol] + H+ [cytosol] | several | - | - | -
N-Acetyl-D-glucosamine(anhydrous)N-Acetylmuramyl-tetrapeptide L,D-carboxypeptidase | N-Acetyl-D-glucosamine(anhydrous)N-Acetylmuramyl-tetrapeptide + H2O -> D-Alanine + N-Acetyl-D-glucosamine(anhydrous)N-Acetylmuramyl-tripeptide | cytosol | - | MHIAMECG_02482 | -
N-Acetyl-D-glucosamine(anhydrous)N-Acetylmuramyl-tripeptide amidase | N-Acetyl-D-glucosamine(anhydrous)N-Acetylmuramyl-tripeptide + H2O -> L-alanine-D-glutamate-meso-2,6-diaminoheptanedioate + N-Acetyl-D-glucosamine(anhydrous)N-Acetylmuramic acid | cytosol | - | - | -
N-Acetyl-D-glucosamine(anhydrous)N-Acetylmuramyl beta -1,4-N-acetylglucosaminidase | N-Acetyl-D-glucosamine(anhydrous)N-Acetylmuramic acid + H2O -> N-Acetyl-D-glucosamine + 1,6-anhydrous-N-Acetylmuramate | cytosol | - | - | -
N-acetylglucosamine kinase | N-Acetyl-D-glucosamine + ATP -> N-Acetyl-D-glucosamine 6-phosphate + ADP + H+ | cytosol | 2.7.1.59 | - | -
1,6-anhydrous-N-Acetylmuramate kinase | 1,6-anhydrous-N-Acetylmuramate + ATP + H2O -> N-acetylmuramate 6-phosphate + ADP + H+ | cytosol | - | - | -
N-Acetyl-D-glucosamine(anhydrous)N-Acetylmuramyl-tetrapeptide beta -1,4-N-acetylglucosaminidase | N-Acetyl-D-glucosamine(anhydrous)N-Acetylmuramyl-tetrapeptide + H2O -> N-Acetyl-D-glucosamine + 1,6-anhydrous-N-Acetylmuramyl-tetrapeptide | cytosol | - | - | -
Anhydrous-N-Acetylmuramyl-tetrapeptide L,D-carboxypeptidase | 1,6-anhydrous-N-Acetylmuramyl-tetrapeptide + H2O -> D-Alanine + 1,6-anhydrous-N-Acetylmuramyl-tripeptide | cytosol | - | MHIAMECG_02482 | -
Anhydrous-N-Acetylmuramyl-tripeptide amidase | 1,6-anhydrous-N-Acetylmuramyl-tripeptide + H2O -> L-alanine-D-glutamate-meso-2,6-diaminoheptanedioate + 1,6-anhydrous-N-Acetylmuramate | cytosol | - | - | -
Murein D,D-endopeptidase (murein5px4p) (periplasm) | H2O + Two disacharide linked murein units, pentapeptide crosslinked tetrapeptide (A2pm->D-ala) (middle of chain) -> Two linked disacharide pentapeptide and tetrapeptide murein units (uncrosslinked, middle of chain) | periplasm | - | MHIAMECG_00756 or MHIAMECG_04246 or MHIAMECG_04379 | -
Murein D,D-endopeptidase (murein4px4px4p) (periplasm) | H2O + Three disacharide linked murein units (tetrapeptide crosslinked tetrapeptide (A2pm->D-ala) & tetrapeptide corsslinked tetrapeptide (A2pm->D-ala)) (middle of chain) -> Three disacharide linked murein units (tetrapeptide crosslinked tetrapeptide (A2pm->D-ala), one uncrosslinked tetrapaptide) (middle of chain) | periplasm | - | MHIAMECG_00756 or MHIAMECG_04246 or MHIAMECG_04379 | -
Murein lytic transglycosylase (murein4px4p4p) (periplasm) | Three disacharide linked murein units (tetrapeptide crosslinked tetrapeptide (A2pm->D-ala), one uncrosslinked tetrapaptide) (middle of chain) -> N-Acetyl-D-glucosamine(anhydrous)N-Acetylmuramyl-tetrapeptide + Two disacharide linked murein units, tetrapeptide corsslinked tetrapeptide (A2pm->D-ala) (middle of chain) | periplasm | - | MHIAMECG_01646 | -
Murein D,D-endopeptidase (murein4px4p) (periplasm) | H2O + Two disacharide linked murein units, tetrapeptide corsslinked tetrapeptide (A2pm->D-ala) (middle of chain) -> Two linked disacharide tetrapeptide murein units (uncrosslinked, middle of chain) | periplasm | - | MHIAMECG_00756 or MHIAMECG_04246 or MHIAMECG_04379 | -
Murein lytic transglycosylase (murein4p4p) (periplasm) | Two linked disacharide tetrapeptide murein units (uncrosslinked, middle of chain) -> 2 N-Acetyl-D-glucosamine(anhydrous)N-Acetylmuramyl-tetrapeptide | periplasm | - | MHIAMECG_01646 | -
Murein L,D-endopeptidase (murein3px3p) (periplasm) | H2O + Two disacharide linked murein units, tripeptide crosslinked tripeptide (A2pm->A2pm) (middle of chain) -> Two linked disacharide tripeptide murein units (uncrosslinked, middle of chain) | periplasm | - | MHIAMECG_00511 or MHIAMECG_00689 | -
Murein lytic transglycosylase (murein3p3p) (periplasm) | Two linked disacharide tripeptide murein units (uncrosslinked, middle of chain) -> 2 N-Acetyl-D-glucosamine(anhydrous)N-Acetylmuramyl-tripeptide | periplasm | - | MHIAMECG_01646 | -
Murein L,D-endopeptidase (murein5px3p) (periplasm) | H2O + Two disacharide linked murein units, pentapeptide corsslinked tripeptide (A2pm->A2pm) (middle of chain) -> Two linked disacharide pentapeptide and tripeptide murein units (uncrosslinked, middle of chain) | periplasm | - | MHIAMECG_00511 or MHIAMECG_00689 | -

Genes: MHIAMECG_01386, MHIAMECG_01623, MHIAMECG_01631, MHIAMECG_02482, MHIAMECG_04246, MHIAMECG_00017, MHIAMECG_00756, MHIAMECG_04379, MHIAMECG_00511, MHIAMECG_00689, MHIAMECG_01646